One subsystem of Lactobacillus salivarius strain KLW002 (Tjmoutinho/Lactobacillus), a genome-scale metabolic model of Ligilactobacillus salivarius: 92 reactions and 62 genes.
The model file names no subsystems; reactions are grouped by the subsystem or pathway that their identifiers have in BiGG, VMH, KEGG or MetaCyc, so a group may be only a fragment of its pathway.

1. hydrogenase (ubiquinone-8: 2 protons), EC 1.18.99.1
   2 H+ [cytosol] + H2 [cytosol] + Ubiquinone-8 [cytosol] -> 2 H+ [extracellular] + Ubiquinol-8 [cytosol]
   Genes: 1624__SBML_DOT\SBML_DOT__peg_._1568

2. L-methionine R-oxide transport via ABC system
   H2O [cytosol] + ATP [cytosol] + L-methionine R-oxide [extracellular] -> ADP [cytosol] + Phosphate [cytosol] + H+ [cytosol] + L-methionine R-oxide [cytosol]
   Genes: (1624__SBML_DOT\SBML_DOT__peg_._975 or 1624__SBML_DOT\SBML_DOT__peg_._987) and (1624__SBML_DOT\SBML_DOT__peg_._976 or 1624__SBML_DOT\SBML_DOT__peg_._985)

3. Lead (Pb+2) ABC transporter
   H2O [cytosol] + ATP [cytosol] + Pb [cytosol] -> ADP [cytosol] + Phosphate [cytosol] + H+ [cytosol] + Pb [extracellular]
   Genes: 1624__SBML_DOT\SBML_DOT__peg_._714 or 1624__SBML_DOT\SBML_DOT__peg_._955

4. glycine transport in/out via proton symport, EC 2.A.3.1.-
   Glycine [extracellular] + H+ [extracellular] <-> Glycine [cytosol] + H+ [cytosol]
   Genes: 1624__SBML_DOT\SBML_DOT__peg_._687

5. oligopeptide-transporting ATPase, EC 3.6.3.23, 3.A.1.5.-
   H2O [cytosol] + ATP [cytosol] + L-alanylglycine [extracellular] -> ADP [cytosol] + Phosphate [cytosol] + H+ [cytosol] + L-alanylglycine [cytosol]
   Genes: 1624__SBML_DOT\SBML_DOT__peg_._1334 or 1624__SBML_DOT\SBML_DOT__peg_._1336 or 1624__SBML_DOT\SBML_DOT__peg_._1335 or (1624__SBML_DOT\SBML_DOT__peg_._1210 or 1624__SBML_DOT\SBML_DOT__peg_._1338 or 1624__SBML_DOT\SBML_DOT__peg_._925)

6. Dipeptide transport via ABC system (ala-thr), EC 3.A.1.5.-
   H2O [cytosol] + ATP [cytosol] + ala-L-Thr-L [extracellular] -> ADP [cytosol] + Phosphate [cytosol] + H+ [cytosol] + ala-L-Thr-L [cytosol]
   Genes: 1624__SBML_DOT\SBML_DOT__peg_._1334 or 1624__SBML_DOT\SBML_DOT__peg_._1336 or 1624__SBML_DOT\SBML_DOT__peg_._1335 or (1624__SBML_DOT\SBML_DOT__peg_._1210 or 1624__SBML_DOT\SBML_DOT__peg_._1338 or 1624__SBML_DOT\SBML_DOT__peg_._925)

7. Dipeptide transport via ABC system (ala-glu), EC 3.A.1.5.-
   H2O [cytosol] + ATP [cytosol] + ala-L-glu-L [extracellular] -> ADP [cytosol] + Phosphate [cytosol] + H+ [cytosol] + ala-L-glu-L [cytosol]
   Genes: 1624__SBML_DOT\SBML_DOT__peg_._1334 or 1624__SBML_DOT\SBML_DOT__peg_._1336 or 1624__SBML_DOT\SBML_DOT__peg_._1335 or (1624__SBML_DOT\SBML_DOT__peg_._1210 or 1624__SBML_DOT\SBML_DOT__peg_._1338 or 1624__SBML_DOT\SBML_DOT__peg_._925)

8. salicin transport via PEP:Pyr PTS
   Phosphoenolpyruvate [cytosol] + Salicin [extracellular] <-> Pyruvate [cytosol] + Salicin-6P [cytosol]
   Genes: (1624__SBML_DOT\SBML_DOT__peg_._1980 or 1624__SBML_DOT\SBML_DOT__peg_._710) and (1624__SBML_DOT\SBML_DOT__peg_._1980 or 1624__SBML_DOT\SBML_DOT__peg_._710) and (1624__SBML_DOT\SBML_DOT__peg_._1980 or 1624__SBML_DOT\SBML_DOT__peg_._710) and 1624__SBML_DOT\SBML_DOT__peg_._1901

9. D-glucosamine transport via PEP:Pyr PTS
   Phosphoenolpyruvate [cytosol] + GLUM [extracellular] <-> Pyruvate [cytosol] + D-Glucosamine phosphate [cytosol]
   Genes: 1624__SBML_DOT\SBML_DOT__peg_._1901

10. D-fructose transport via PEP:Pyr PTS
   Phosphoenolpyruvate [cytosol] + D-Fructose [extracellular] <-> Pyruvate [cytosol] + D-fructose-1-phosphate [cytosol]
   Genes: 1624__SBML_DOT\SBML_DOT__peg_._1901 and 1624__SBML_DOT\SBML_DOT__peg_._959 and 1624__SBML_DOT\SBML_DOT__peg_._959 and 1624__SBML_DOT\SBML_DOT__peg_._959

11. mannitol transport via PEP:Pyr PTS
   Phosphoenolpyruvate [cytosol] + D-Mannitol [extracellular] <-> Pyruvate [cytosol] + D-mannitol-1-phosphate [cytosol]
   Genes: 1624__SBML_DOT\SBML_DOT__peg_._1448 and 1624__SBML_DOT\SBML_DOT__peg_._1449 and 1624__SBML_DOT\SBML_DOT__peg_._1449 and 1624__SBML_DOT\SBML_DOT__peg_._1901

12. maltose transport via PEP:Pyr PTS
   Phosphoenolpyruvate [cytosol] + Maltose [extracellular] <-> Pyruvate [cytosol] + maltose-6-phosphate [cytosol]
   Genes: 1624__SBML_DOT\SBML_DOT__peg_._1901

13. sucrose transport via PEP:Pyr PTS
   Phosphoenolpyruvate [cytosol] + Sucrose [extracellular] <-> Pyruvate [cytosol] + 6-Phosphosucrose [cytosol]
   Genes: 1624__SBML_DOT\SBML_DOT__peg_._1045 and 1624__SBML_DOT\SBML_DOT__peg_._1045 and 1624__SBML_DOT\SBML_DOT__peg_._1901

14. Galactitol transport via PEP:Pyr PTS
   Phosphoenolpyruvate [cytosol] + Dulcose [extracellular] <-> Pyruvate [cytosol] + Galactitol 1-phosphate [cytosol]
   Genes: 1624__SBML_DOT\SBML_DOT__peg_._1901 and 1624__SBML_DOT\SBML_DOT__peg_._1997

15. N-Acetyl-D-glucosamine transport via PEP:Pyr PTS
   Phosphoenolpyruvate [cytosol] + N-Acetyl-D-glucosamine [extracellular] <-> Pyruvate [cytosol] + N-Acetyl-D-glucosamine 6-phosphate [cytosol]
   Genes: 1624__SBML_DOT\SBML_DOT__peg_._1901

16. arbutin transport via PEP:Pyr PTS
   Phosphoenolpyruvate [cytosol] + Ursin [extracellular] <-> Pyruvate [cytosol] + Arbutin-6P [cytosol]
   Genes: (1624__SBML_DOT\SBML_DOT__peg_._1980 or 1624__SBML_DOT\SBML_DOT__peg_._710) and (1624__SBML_DOT\SBML_DOT__peg_._1980 or 1624__SBML_DOT\SBML_DOT__peg_._710) and (1624__SBML_DOT\SBML_DOT__peg_._1980 or 1624__SBML_DOT\SBML_DOT__peg_._710) and 1624__SBML_DOT\SBML_DOT__peg_._1901

17. D-sorbitol transport via PEP:Pyr PTS
   Phosphoenolpyruvate [cytosol] + Sorbitol [extracellular] <-> Pyruvate [cytosol] + Sorbitol 6-phosphate [cytosol]
   Genes: (1624__SBML_DOT\SBML_DOT__peg_._1100 or 1624__SBML_DOT\SBML_DOT__peg_._34) and 1624__SBML_DOT\SBML_DOT__peg_._1102 and 1624__SBML_DOT\SBML_DOT__peg_._1901

18. D-mannose transport via PEP:Pyr PTS
   Phosphoenolpyruvate [cytosol] + D-Mannose [extracellular] <-> Pyruvate [cytosol] + D-mannose-6-phosphate [cytosol]
   Genes: (1624__SBML_DOT\SBML_DOT__peg_._1020 or 1624__SBML_DOT\SBML_DOT__peg_._1714 or 1624__SBML_DOT\SBML_DOT__peg_._389) or ((1624__SBML_DOT\SBML_DOT__peg_._1021 or 1624__SBML_DOT\SBML_DOT__peg_._1715 or 1624__SBML_DOT\SBML_DOT__peg_._390) and (1624__SBML_DOT\SBML_DOT__peg_._1022 or 1624__SBML_DOT\SBML_DOT__peg_._1716) and (1624__SBML_DOT\SBML_DOT__peg_._1022 or 1624__SBML_DOT\SBML_DOT__peg_._1716) and 1624__SBML_DOT\SBML_DOT__peg_._1901)

19. D-glucose transport via PEP:Pyr PTS
   D-Glucose [extracellular] + Phosphoenolpyruvate [cytosol] <-> Pyruvate [cytosol] + D-glucose-6-phosphate [cytosol]
   Genes: 1624__SBML_DOT\SBML_DOT__peg_._1901

20. trehalose transport via PEP:Pyr PTS
   Phosphoenolpyruvate [cytosol] + TRHL [extracellular] <-> Pyruvate [cytosol] + Trehalose 6-phosphate [cytosol]
   Genes: 1624__SBML_DOT\SBML_DOT__peg_._1228 and 1624__SBML_DOT\SBML_DOT__peg_._1228 and 1624__SBML_DOT\SBML_DOT__peg_._1901

21. cellobiose transport via PEP:Pyr PTS
   Phosphoenolpyruvate [cytosol] + CELB [extracellular] <-> Pyruvate [cytosol] + cellobiose 6-phoshate [cytosol]
   Genes: 1624__SBML_DOT\SBML_DOT__peg_._2039

22. Cadmium-translocating P-type ATPase, EC 3.6.3.3, 3.6.3.46, 3.A.3.-.-
   H2O [cytosol] + ATP [cytosol] + Cd2+ [cytosol] -> ADP [cytosol] + Phosphate [cytosol] + H+ [cytosol] + Cd2+ [extracellular]
   Genes: 1624__SBML_DOT\SBML_DOT__peg_._714 or 1624__SBML_DOT\SBML_DOT__peg_._955

23. H2Ot5
   H2O [cytosol] -> H2O [extracellular]

24. Na+/glutamate symport
   L-Glutamate [extracellular] + Na+ [extracellular] <-> L-Glutamate [cytosol] + Na+ [cytosol]
   Genes: 1624__SBML_DOT\SBML_DOT__peg_._37

25. glycerol-3-phosphate transport in via proton symport
   H+ [extracellular] + Glycerol-3-phosphate [extracellular] <-> H+ [cytosol] + Glycerol-3-phosphate [cytosol]
   Genes: 1624__SBML_DOT\SBML_DOT__peg_._1278

26. oligopeptide-transporting ATPase, EC 3.6.3.23, 3.A.1.5.-
   H2O [cytosol] + ATP [cytosol] + Cys-Gly [extracellular] -> ADP [cytosol] + Phosphate [cytosol] + H+ [cytosol] + Cys-Gly [cytosol]
   Genes: 1624__SBML_DOT\SBML_DOT__peg_._1334 or 1624__SBML_DOT\SBML_DOT__peg_._1336 or 1624__SBML_DOT\SBML_DOT__peg_._1335 or (1624__SBML_DOT\SBML_DOT__peg_._1210 or 1624__SBML_DOT\SBML_DOT__peg_._1338 or 1624__SBML_DOT\SBML_DOT__peg_._925)

27. D-gluconate transport via proton symport, reversible
   H+ [extracellular] + GLCN [extracellular] <-> H+ [cytosol] + GLCN [cytosol]
   Genes: 1624__SBML_DOT\SBML_DOT__peg_._252

28. Ammonia transport via diffusion
   NH3 [extracellular] <-> NH3 [cytosol]
   Genes: 1624__SBML_DOT\SBML_DOT__peg_._1925

29. oligopeptide-transporting ATPase, EC 3.6.3.23, 3.A.1.5.-
   H2O [cytosol] + ATP [cytosol] + Gly-Met [extracellular] -> ADP [cytosol] + Phosphate [cytosol] + H+ [cytosol] + Gly-Met [cytosol]
   Genes: 1624__SBML_DOT\SBML_DOT__peg_._1334 or 1624__SBML_DOT\SBML_DOT__peg_._1336 or 1624__SBML_DOT\SBML_DOT__peg_._1335 or (1624__SBML_DOT\SBML_DOT__peg_._1210 or 1624__SBML_DOT\SBML_DOT__peg_._1338 or 1624__SBML_DOT\SBML_DOT__peg_._925)

30. phosphate-transporting ATPase, EC 3.6.3.27, 3.A.1.7.-, 7.3.2.1
   H2O [cytosol] + ATP [cytosol] + Phosphate [extracellular] <-> ADP [cytosol] + 2 Phosphate [cytosol] + H+ [cytosol]
   Genes: (1624__SBML_DOT\SBML_DOT__peg_._756 or 1624__SBML_DOT\SBML_DOT__peg_._757) and 1624__SBML_DOT\SBML_DOT__peg_._753 and 1624__SBML_DOT\SBML_DOT__peg_._754 and 1624__SBML_DOT\SBML_DOT__peg_._755

31. nonpolar-amino-acid-transporting ATPase, EC 3.6.3.22
   H2O [cytosol] + ATP [cytosol] + L-Methionine [extracellular] -> ADP [cytosol] + Phosphate [cytosol] + L-Methionine [cytosol] + H+ [cytosol]
   Genes: (1624__SBML_DOT\SBML_DOT__peg_._975 or 1624__SBML_DOT\SBML_DOT__peg_._987) and (1624__SBML_DOT\SBML_DOT__peg_._976 or 1624__SBML_DOT\SBML_DOT__peg_._985)

32. cytochrome oxidase bo3 (ubiquinol-8: 2.5 protons)
   0.5 O2 [cytosol] + 2.5 H+ [cytosol] + Ubiquinol-8 [cytosol] -> H2O [cytosol] + 2.5 H+ [extracellular] + Ubiquinone-8 [cytosol]
   Genes: 1624__SBML_DOT\SBML_DOT__peg_._1568 and 1624__SBML_DOT\SBML_DOT__peg_._1569

33. zinc transport via ABC system, EC 3.A.1.15.-, 7.2.2.s
   H2O [cytosol] + ATP [cytosol] + Zn2+ [extracellular] -> ADP [cytosol] + Phosphate [cytosol] + Zn2+ [cytosol] + H+ [cytosol]
   Genes: 1624__SBML_DOT\SBML_DOT__peg_._91

34. oligopeptide-transporting ATPase, EC 3.6.3.23, 3.A.1.5.-
   H2O [cytosol] + ATP [cytosol] + ala-L-asp-L [extracellular] -> ADP [cytosol] + Phosphate [cytosol] + H+ [cytosol] + ala-L-asp-L [cytosol]
   Genes: 1624__SBML_DOT\SBML_DOT__peg_._1334 or 1624__SBML_DOT\SBML_DOT__peg_._1336 or 1624__SBML_DOT\SBML_DOT__peg_._1335 or (1624__SBML_DOT\SBML_DOT__peg_._1210 or 1624__SBML_DOT\SBML_DOT__peg_._1338 or 1624__SBML_DOT\SBML_DOT__peg_._925)

35. NADH dehydrogenase (demethylmenaquinone-8 & 2.8 protons), EC 1.6.5.3
   NADH [cytosol] + 3.8 H+ [cytosol] + 2-Demethylmenaquinone 8 [cytosol] <-> NAD [cytosol] + 2.8 H+ [extracellular] + 2-Demethylmenaquinol 8 [cytosol]
   Genes: 1624__SBML_DOT\SBML_DOT__peg_._1457

36. Gly-Phe ABC transporters, EC 3.A.1.5.-
   H2O [cytosol] + ATP [cytosol] + Gly-Phe [extracellular] -> ADP [cytosol] + Phosphate [cytosol] + H+ [cytosol] + Gly-Phe [cytosol]
   Genes: 1624__SBML_DOT\SBML_DOT__peg_._1334 or 1624__SBML_DOT\SBML_DOT__peg_._1336 or 1624__SBML_DOT\SBML_DOT__peg_._1335 or (1624__SBML_DOT\SBML_DOT__peg_._1210 or 1624__SBML_DOT\SBML_DOT__peg_._1338 or 1624__SBML_DOT\SBML_DOT__peg_._925)

37. D-serine transport via proton symport, EC 2.A.3.1.-
   H+ [extracellular] + D-Serine [extracellular] <-> H+ [cytosol] + D-Serine [cytosol]
   Genes: 1624__SBML_DOT\SBML_DOT__peg_._687

38. SERt2, EC 2.A.42.-.-
   L-Serine [extracellular] + H+ [extracellular] <-> L-Serine [cytosol] + H+ [cytosol]
   Genes: 1624__SBML_DOT\SBML_DOT__peg_._687

39. D-methionine transport via ABC system, EC 7.4.2.j
   H2O [cytosol] + ATP [cytosol] + D-Methionine [extracellular] -> ADP [cytosol] + Phosphate [cytosol] + H+ [cytosol] + D-Methionine [cytosol]
   Genes: (1624__SBML_DOT\SBML_DOT__peg_._975 or 1624__SBML_DOT\SBML_DOT__peg_._987) and (1624__SBML_DOT\SBML_DOT__peg_._976 or 1624__SBML_DOT\SBML_DOT__peg_._985)

40. Gly-Cys ABC transporters, EC 3.A.1.5.-
   H2O [cytosol] + ATP [cytosol] + Gly-Cys [extracellular] -> ADP [cytosol] + Phosphate [cytosol] + H+ [cytosol] + Gly-Cys [cytosol]
   Genes: 1624__SBML_DOT\SBML_DOT__peg_._1334 or 1624__SBML_DOT\SBML_DOT__peg_._1336 or 1624__SBML_DOT\SBML_DOT__peg_._1335 or (1624__SBML_DOT\SBML_DOT__peg_._1210 or 1624__SBML_DOT\SBML_DOT__peg_._1338 or 1624__SBML_DOT\SBML_DOT__peg_._925)

41. Xanthine ion-coupled transport, EC 2.A.40.-.-
   H+ [extracellular] + XAN [extracellular] <-> H+ [cytosol] + XAN [cytosol]
   Genes: 1624__SBML_DOT\SBML_DOT__peg_._1856

42. NADH dehydrogenase (ubiquinone-8 & 3.5 protons), EC 1.6.5.3
   NADH [cytosol] + 4.5 H+ [cytosol] + Ubiquinone-8 [cytosol] <-> NAD [cytosol] + 3.5 H+ [extracellular] + Ubiquinol-8 [cytosol]
   Genes: 1624__SBML_DOT\SBML_DOT__peg_._1457

43. oligopeptide-transporting ATPase, EC 3.6.3.23, 3.A.1.5.-
   H2O [cytosol] + ATP [cytosol] + Gly-Gln [extracellular] -> ADP [cytosol] + Phosphate [cytosol] + H+ [cytosol] + Gly-Gln [cytosol]
   Genes: 1624__SBML_DOT\SBML_DOT__peg_._1334 or 1624__SBML_DOT\SBML_DOT__peg_._1336 or 1624__SBML_DOT\SBML_DOT__peg_._1335 or (1624__SBML_DOT\SBML_DOT__peg_._1210 or 1624__SBML_DOT\SBML_DOT__peg_._1338 or 1624__SBML_DOT\SBML_DOT__peg_._925)

44. riboflavin transport in via proton symport
   H+ [extracellular] + Riboflavin [extracellular] <-> H+ [cytosol] + Riboflavin [cytosol]
   Genes: 1624__SBML_DOT\SBML_DOT__peg_._2009

45. D-alanine transport via proton symport, EC 2.A.3.1.-
   H+ [extracellular] + D-Alanine [extracellular] <-> H+ [cytosol] + D-Alanine [cytosol]
   Genes: 1624__SBML_DOT\SBML_DOT__peg_._687 or 1624__SBML_DOT\SBML_DOT__peg_._687

46. Na+/malate symporter
   L-Malate [extracellular] + Na+ [extracellular] <-> L-Malate [cytosol] + Na+ [cytosol]
   Genes: 1624__SBML_DOT\SBML_DOT__peg_._1873

47. Maltose permease MAL31, EC 2.A.56.-.-
   H+ [extracellular] + L-Malate [extracellular] <-> H+ [cytosol] + L-Malate [cytosol]
   Genes: 1624__SBML_DOT\SBML_DOT__peg_._1873

48. L-lysine reversible transport via proton symport
   L-Lysine [extracellular] + H+ [extracellular] <-> L-Lysine [cytosol] + H+ [cytosol]
   Genes: 1624__SBML_DOT\SBML_DOT__peg_._1596

49. Gly-Try ABC transporters, EC 3.A.1.5.-
   H2O [cytosol] + ATP [cytosol] + Gly-Tyr [extracellular] -> ADP [cytosol] + Phosphate [cytosol] + H+ [cytosol] + Gly-Tyr [cytosol]
   Genes: 1624__SBML_DOT\SBML_DOT__peg_._1334 or 1624__SBML_DOT\SBML_DOT__peg_._1336 or 1624__SBML_DOT\SBML_DOT__peg_._1335 or (1624__SBML_DOT\SBML_DOT__peg_._1210 or 1624__SBML_DOT\SBML_DOT__peg_._1338 or 1624__SBML_DOT\SBML_DOT__peg_._925)

50. ATP phosphohydrolase (ferric-ion-transporting), EC 3.6.3.30, 7.2.2.e
   H2O [cytosol] + ATP [cytosol] + fe3 [extracellular] -> ADP [cytosol] + Phosphate [cytosol] + H+ [cytosol] + fe3 [cytosol]

51. Proton sodium antiport
   H+ [cytosol] + Na+ [extracellular] <-> H+ [extracellular] + Na+ [cytosol]
   Genes: 1624__SBML_DOT\SBML_DOT__peg_._1362 or 1624__SBML_DOT\SBML_DOT__peg_._1884 or (1624__SBML_DOT\SBML_DOT__peg_._1884 and 1624__SBML_DOT\SBML_DOT__peg_._2015)

52. manganese transport in via proton symport, EC 2.A.55.-.-
   Mn2+ [extracellular] + H+ [extracellular] -> Mn2+ [cytosol] + H+ [cytosol]
   Genes: 1624__SBML_DOT\SBML_DOT__peg_._2051

53. cobalt transport in/out via permease (no H+)
   Co2+ [cytosol] <-> Co2+ [extracellular]
   Genes: 1624__SBML_DOT\SBML_DOT__peg_._908

54. L-methionine S-oxide transport via ABC system
   H2O [cytosol] + ATP [cytosol] + L-Methionine S-oxide [extracellular] -> ADP [cytosol] + Phosphate [cytosol] + H+ [cytosol] + L-Methionine S-oxide [cytosol]
   Genes: (1624__SBML_DOT\SBML_DOT__peg_._975 or 1624__SBML_DOT\SBML_DOT__peg_._987) and (1624__SBML_DOT\SBML_DOT__peg_._976 or 1624__SBML_DOT\SBML_DOT__peg_._985)

55. Transport of a-ketoglutarate, extracellular, EC 2.A.1.6.-
   2-Oxoglutarate [extracellular] + H+ [extracellular] <-> 2-Oxoglutarate [cytosol] + H+ [cytosol]
   Genes: 1624__SBML_DOT\SBML_DOT__peg_._1873

56. Mercury (Hg+2) ABC transporter
   H2O [cytosol] + ATP [cytosol] + Hg2+ [cytosol] -> ADP [cytosol] + Phosphate [cytosol] + H+ [cytosol] + Hg2+ [extracellular]
   Genes: 1624__SBML_DOT\SBML_DOT__peg_._714 or 1624__SBML_DOT\SBML_DOT__peg_._955

57. oligopeptide-transporting ATPase, EC 3.6.3.23, 3.A.1.5.-
   H2O [cytosol] + ATP [cytosol] + Ala-Leu [extracellular] -> ADP [cytosol] + Phosphate [cytosol] + H+ [cytosol] + Ala-Leu [cytosol]
   Genes: 1624__SBML_DOT\SBML_DOT__peg_._1334 or 1624__SBML_DOT\SBML_DOT__peg_._1336 or 1624__SBML_DOT\SBML_DOT__peg_._1335 or (1624__SBML_DOT\SBML_DOT__peg_._1210 or 1624__SBML_DOT\SBML_DOT__peg_._1338 or 1624__SBML_DOT\SBML_DOT__peg_._925)

58. oligopeptide-transporting ATPase, EC 3.6.3.23
   H2O [cytosol] + ATP [cytosol] + gly-asp-L [extracellular] -> ADP [cytosol] + Phosphate [cytosol] + H+ [cytosol] + gly-asp-L [cytosol]
   Genes: 1624__SBML_DOT\SBML_DOT__peg_._1334 or 1624__SBML_DOT\SBML_DOT__peg_._1336 or 1624__SBML_DOT\SBML_DOT__peg_._1335 or (1624__SBML_DOT\SBML_DOT__peg_._1210 or 1624__SBML_DOT\SBML_DOT__peg_._1338 or 1624__SBML_DOT\SBML_DOT__peg_._925)

59. Hypoxanthine ion-coupled transport
   H+ [extracellular] + HYXN [extracellular] <-> H+ [cytosol] + HYXN [cytosol]
   Genes: 1624__SBML_DOT\SBML_DOT__peg_._1662

60. Dipeptide transport via ABC system (gly-pro-L), EC 3.A.1.5.-
   H2O [cytosol] + ATP [cytosol] + gly-pro-L [extracellular] -> ADP [cytosol] + Phosphate [cytosol] + H+ [cytosol] + gly-pro-L [cytosol]
   Genes: 1624__SBML_DOT\SBML_DOT__peg_._1334 or 1624__SBML_DOT\SBML_DOT__peg_._1336 or 1624__SBML_DOT\SBML_DOT__peg_._1335 or (1624__SBML_DOT\SBML_DOT__peg_._1210 or 1624__SBML_DOT\SBML_DOT__peg_._1338 or 1624__SBML_DOT\SBML_DOT__peg_._925)

61. Gly-Leu ABC transporters, EC 3.A.1.5.-
   H2O [cytosol] + ATP [cytosol] + Gly-Leu [extracellular] -> ADP [cytosol] + Phosphate [cytosol] + H+ [cytosol] + Gly-Leu [cytosol]
   Genes: 1624__SBML_DOT\SBML_DOT__peg_._1334 or 1624__SBML_DOT\SBML_DOT__peg_._1336 or 1624__SBML_DOT\SBML_DOT__peg_._1335 or (1624__SBML_DOT\SBML_DOT__peg_._1210 or 1624__SBML_DOT\SBML_DOT__peg_._1338 or 1624__SBML_DOT\SBML_DOT__peg_._925)

62. Biotin ABC transporter
   H2O [cytosol] + ATP [cytosol] + BIOT [extracellular] -> ADP [cytosol] + Phosphate [cytosol] + H+ [cytosol] + BIOT [cytosol]
   Genes: 1624__SBML_DOT\SBML_DOT__peg_._1037

63. O2 transport via diffusion
   O2 [extracellular] <-> O2 [cytosol]

64. Dipeptide transport via ABC system (gly-glu)
   H2O [cytosol] + ATP [cytosol] + gly-glu-L [extracellular] -> ADP [cytosol] + Phosphate [cytosol] + H+ [cytosol] + gly-glu-L [cytosol]
   Genes: 1624__SBML_DOT\SBML_DOT__peg_._1334 or 1624__SBML_DOT\SBML_DOT__peg_._1336 or 1624__SBML_DOT\SBML_DOT__peg_._1335 or (1624__SBML_DOT\SBML_DOT__peg_._1210 or 1624__SBML_DOT\SBML_DOT__peg_._1338 or 1624__SBML_DOT\SBML_DOT__peg_._925)

65. oligopeptide-transporting ATPase, EC 3.6.3.23, 3.A.1.5.-
   H2O [cytosol] + ATP [cytosol] + Ala-Gln [extracellular] -> ADP [cytosol] + Phosphate [cytosol] + H+ [cytosol] + Ala-Gln [cytosol]
   Genes: 1624__SBML_DOT\SBML_DOT__peg_._1334 or 1624__SBML_DOT\SBML_DOT__peg_._1336 or 1624__SBML_DOT\SBML_DOT__peg_._1335 or (1624__SBML_DOT\SBML_DOT__peg_._1210 or 1624__SBML_DOT\SBML_DOT__peg_._1338 or 1624__SBML_DOT\SBML_DOT__peg_._925)

66. Uracil permease, EC 2.A.40.-.-
   H+ [extracellular] + Uracil [extracellular] <-> H+ [cytosol] + Uracil [cytosol]
   Genes: 1624__SBML_DOT\SBML_DOT__peg_._185

67. Dipeptide transport via ABC system (met-ala), EC 3.A.1.5.-
   H2O [cytosol] + ATP [cytosol] + met-L-ala-L [extracellular] -> ADP [cytosol] + Phosphate [cytosol] + H+ [cytosol] + met-L-ala-L [cytosol]
   Genes: 1624__SBML_DOT\SBML_DOT__peg_._1334 or 1624__SBML_DOT\SBML_DOT__peg_._1336 or 1624__SBML_DOT\SBML_DOT__peg_._1335 or (1624__SBML_DOT\SBML_DOT__peg_._1210 or 1624__SBML_DOT\SBML_DOT__peg_._1338 or 1624__SBML_DOT\SBML_DOT__peg_._925)

68. Dipeptide transport via ABC system (gly-asn), EC 3.A.1.5.-
   H2O [cytosol] + ATP [cytosol] + gly-asn-L [extracellular] -> ADP [cytosol] + Phosphate [cytosol] + H+ [cytosol] + gly-asn-L [cytosol]
   Genes: 1624__SBML_DOT\SBML_DOT__peg_._1334 or 1624__SBML_DOT\SBML_DOT__peg_._1336 or 1624__SBML_DOT\SBML_DOT__peg_._1335 or (1624__SBML_DOT\SBML_DOT__peg_._1210 or 1624__SBML_DOT\SBML_DOT__peg_._1338 or 1624__SBML_DOT\SBML_DOT__peg_._925)

69. Potassium uptake, EC 1.A.1.-.-
   K+ [extracellular] <-> K+ [cytosol]
   Genes: 1624__SBML_DOT\SBML_DOT__peg_._856

70. oligopeptide-transporting ATPase, EC 3.6.3.23, 3.A.1.5.-
   H2O [cytosol] + ATP [cytosol] + Ala-His [extracellular] -> ADP [cytosol] + Phosphate [cytosol] + H+ [cytosol] + Ala-His [cytosol]
   Genes: 1624__SBML_DOT\SBML_DOT__peg_._1334 or 1624__SBML_DOT\SBML_DOT__peg_._1336 or 1624__SBML_DOT\SBML_DOT__peg_._1335 or (1624__SBML_DOT\SBML_DOT__peg_._1210 or 1624__SBML_DOT\SBML_DOT__peg_._1338 or 1624__SBML_DOT\SBML_DOT__peg_._925)

71. CO2 transporter via diffusion
   CO2 [extracellular] <-> CO2 [cytosol]

72. nonpolar-amino-acid-transporting ATPase, EC 3.6.3.22
   H2O [cytosol] + ATP [cytosol] + L-Isoleucine [extracellular] -> ADP [cytosol] + Phosphate [cytosol] + H+ [cytosol] + L-Isoleucine [cytosol]

73. Pantothenate sodium symporter
   PAN [extracellular] + Na+ [extracellular] -> PAN [cytosol] + Na+ [cytosol]

74. Heme transport via ABC system
   H2O [cytosol] + ATP [cytosol] + Heme [extracellular] -> ADP [cytosol] + Phosphate [cytosol] + Heme [cytosol] + H+ [cytosol]

75. folate transport via proton simport
   H+ [extracellular] + Folate [extracellular] -> H+ [cytosol] + Folate [cytosol]

76. NMN permease
   Nicotinamide ribonucleotide [extracellular] -> Nicotinamide ribonucleotide [cytosol]

77. Menaquinone transport
   Menaquinone 7 [extracellular] -> Menaquinone 7 [cytosol]

78. thiamine transport via ABC system, EC 7.6.2.p
   H2O [cytosol] + ATP [cytosol] + Thiamin [extracellular] -> ADP [cytosol] + Phosphate [cytosol] + H+ [cytosol] + Thiamin [cytosol]

79. ATP-dependent permease AUS1
   Lanosterol [extracellular] -> Lanosterol [cytosol]

80. spermidine transport via ABC system, EC 3.6.3.31
   H2O [cytosol] + ATP [cytosol] + Spermidine [extracellular] -> ADP [cytosol] + Phosphate [cytosol] + H+ [cytosol] + Spermidine [cytosol]

81. L-tryptophan transport in via proton symport, EC 2.A.3.1.-
   L-Tryptophan [extracellular] + H+ [extracellular] -> L-Tryptophan [cytosol] + H+ [cytosol]

82. Octadecanoate transport via proton symport
   H+ [extracellular] + ocdca [extracellular] -> H+ [cytosol] + ocdca [cytosol]

83. nonpolar-amino-acid-transporting ATPase, EC 3.6.3.22
   H2O [cytosol] + ATP [cytosol] + L-Valine [extracellular] -> ADP [cytosol] + Phosphate [cytosol] + H+ [cytosol] + L-Valine [cytosol]

84. sulfate transport in via proton symport, EC 2.A.53.-.-
   Sulfate [extracellular] + H+ [extracellular] -> Sulfate [cytosol] + H+ [cytosol]

85. chlorideion transport out via diffusion
   Cl- [extracellular] -> Cl- [cytosol]

86. calcium transport in/out via proton antiporter, EC 2.A.19.-.-
   Ca2+ [extracellular] + H+ [cytosol] -> Ca2+ [cytosol] + H+ [extracellular]

87. Copper transport via ABC system
   H2O [cytosol] + ATP [cytosol] + Cu2+ [extracellular] -> ADP [cytosol] + Phosphate [cytosol] + Cu2+ [cytosol] + H+ [cytosol]
   Genes: 1624__SBML_DOT\SBML_DOT__peg_._1343 or 1624__SBML_DOT\SBML_DOT__peg_._209 or 1624__SBML_DOT\SBML_DOT__peg_._714 or 1624__SBML_DOT\SBML_DOT__peg_._955

88. Copper-transporting ATPase, EC 3.6.3.-, 3.6.3.4, 3.A.3.-.-
   H2O [cytosol] + ATP [cytosol] + Cu2+ [cytosol] -> ADP [cytosol] + Phosphate [cytosol] + Cu2+ [extracellular] + H+ [cytosol]
   Genes: 1624__SBML_DOT\SBML_DOT__peg_._1343 or 1624__SBML_DOT\SBML_DOT__peg_._209 or 1624__SBML_DOT\SBML_DOT__peg_._714 or 1624__SBML_DOT\SBML_DOT__peg_._955

89. NADH dehydrogenase (menaquinone-8 & 2 protons), EC 1.6.5.3
   NADH [cytosol] + 3 H+ [cytosol] + Menaquinone 8 [cytosol] -> NAD [cytosol] + 2 H+ [extracellular] + Menaquinol 8 [cytosol]
   Genes: 1624__SBML_DOT\SBML_DOT__peg_._1457

90. cytochrome oxidase bd (menaquinol-8: 2 protons)
   0.5 O2 [cytosol] + 2 H+ [cytosol] + Menaquinol 8 [cytosol] -> H2O [cytosol] + 2 H+ [extracellular] + Menaquinone 8 [cytosol]
   Genes: 1624__SBML_DOT\SBML_DOT__peg_._1568 or 1624__SBML_DOT\SBML_DOT__peg_._1569

91. Mg2+-importing ATPase, EC 3.6.3.2, 7.2.2.m
   H2O [cytosol] + ATP [cytosol] + Mg [extracellular] -> ADP [cytosol] + Phosphate [cytosol] + H+ [cytosol] + Mg [cytosol]

92. magnesium transport in/out via permease (no H+), EC 1.A.35.-.-
   Mg [cytosol] <-> Mg [extracellular]
   Genes: 1624__SBML_DOT\SBML_DOT__peg_._908

Subsystem: Transport